One subsystem of HalomonasModelFBC (EnuhBlaise/Halomonas-elongata-Genome-Scale-Model), a genome-scale metabolic model of Halomonas: 16 reactions and 13 genes.
The model file names no subsystems; reactions are grouped by the subsystem or pathway that their identifiers have in BiGG, VMH, KEGG or MetaCyc, so a group may be only a fragment of its pathway.

- L-Lysine + O2 -> CO2 + H+ + H2O + 5-Aminopentanamide in the cytosol. Lysine oxygenase (EC 1.13.12.2), encoded by fig_2745_489_peg_2857.
- H2O + 5-Aminopentanamide -> 5-Aminopentanoate + Ammonia in the cytosol. APENTAMAH (EC 3.5.1.30), encoded by fig_2745_489_peg_65.
- 2-Oxoglutarate + 5-Aminopentanoate <-> L-Glutamate + 5-Oxopentanoate in the cytosol. 5-aminopentanoate:2-oxoglutarate aminotransferase (EC 2.6.1.48), encoded by fig_2745_489_peg_1351.
- L-Glutamate + 2 Oxoadipate <-> 2-Oxoglutarate + L 2 Aminoadipate in the cytosol. 2 aminoadipate transaminase (EC 2.6.1.39), no gene assigned.
- H2O + NAD+ + 5-Oxopentanoate -> 2 H+ + NADH + Glutarate in the cytosol. Glutarate-semialdehyde:NAD+ oxidoreductase (EC 1.2.1.20), encoded by fig_2745_489_peg_2263 or fig_2745_489_peg_3471 or fig_2745_489_peg_97.
- ATP + CoA + Glutarate -> ADP + Phosphate + Glutaryl-CoA in the cytosol. Glutaryl-CoA synthetase (EC 6.2.1.6), encoded by fig_2745_489_peg_1310.
- FAD + H+ + Glutaryl-CoA -> Crotonoyl-CoA + CO2 + FADH2 in the cytosol. Glutaryl-CoA dehydrogenase (citosol) (EC 1.3.99.7), encoded by fig_2745_489_peg_2208.
- L-Lysine <-> D-Lysine in the cytosol. Lysine racemase (EC 5.1.1.9), no gene assigned.
- Pyruvate + D-Lysine <-> D-Alanine + 6-Amino-2-oxohexanoate in the cytosol. D Lysinepyruvate aminotransferase, no gene assigned.
- 6-Amino-2-oxohexanoate <-> H2O + Delta1-Piperideine-2-carboxylate in the cytosol. PPD2CSPp spontaneous cyclization reaction, no gene assigned.
- H+ + NADPH + Delta1-Piperideine-2-carboxylate -> NADP+ + L-Pipecolate in the cytosol. L PipecolateNADP 2 oxidoreductase (EC 1.5.1.21), encoded by fig_2745_489_peg_2290.
- O2 + L-Pipecolate -> H+ + Hydrogen peroxide + 2,3,4,5-Tetrahydropyridine-2-carboxylate in the cytosol. L Pipecolateoxygen 1 6 oxidoreductase (EC 1.5.3.7), encoded by fig_2745_489_peg_1833.
- H+ + H2O + 2,3,4,5-Tetrahydropyridine-2-carboxylate <-> L 2 Aminoadipate 6 semialdehyde in the cytosol. AAPSAS (EC 1.2.1.31, 1.4.1.18), no gene assigned.
- H2O + NAD+ + L 2 Aminoadipate 6 semialdehyde -> 2 H+ + NADH + L 2 Aminoadipate in the cytosol. L-aminoadipate-semialdehyde dehydrogenase (NADH) (EC 1.2.1.31), encoded by fig_2745_489_peg_1836.
- H+ + 2 Oxoadipate + Lipoamide -> CO2 + S-Glutaryldihydrolipoamide in the cytosol. 2 Oxoadipatelipoamde 2 oxidoreductase decarboxylating and acceptor succinylating (EC 1.2.4.2), encoded by fig_2745_489_peg_1307.
- CoA + S-Glutaryldihydrolipoamide -> Dihydrolipoamide + Glutaryl-CoA in the cytosol. Glutaryl CoAdihydrolipoamide S succinyltransferase (EC 2.3.1.61), encoded by fig_2745_489_peg_1306.

Genes: fig_2745_489_peg_2290, fig_2745_489_peg_1836, fig_2745_489_peg_65, fig_2745_489_peg_1351, fig_2745_489_peg_1310, fig_2745_489_peg_1306, fig_2745_489_peg_2208, fig_2745_489_peg_1833, fig_2745_489_peg_2857, fig_2745_489_peg_1307, fig_2745_489_peg_2263, fig_2745_489_peg_3471, fig_2745_489_peg_97

Subsystem: Lysine metabolism